# Degradation of aromatic compounds - Undibacterium sp. KW1
KEGG pathway und01220
Organism: Undibacterium sp. KW1 (Prokaryotes > Bacteria > Betaproteobacteria > Undibacterium)
The steps and any description are KEGG's general ones. This genome's genes are matched to them by orthology.
Only part of this genome's gene assignments is listed here.
Class: Pathway map

Microorganisms are known to be capable of degrading diverse chemical substances including man-made chemicals in the environment that are mostly aromatic compounds. This diagram illustrates combination patterns of reaction modules for biodegradation of aromatic compounds, consisting of three main types of ring dihydroxylation modules, followed by meta- or ortho-cleavage modules, together with an optional preprocessing module for converting methyl group to carboxyl group on the aromatic ring.

Reactions:
- 2-Hydroxymuconate <=> gamma-Oxalocrotonate (R03966, EC 5.3.2.6). Catalysed by 4-oxalocrotonate tautomerase: UNDKW_0600, UNDKW_5368, UNDKW_5494.
- 2-Hydroxy-5-methyl-cis,cis-muconate <=> 2-Oxo-5-methyl-cis-muconate (R05389, EC 5.3.2.6). Catalysed by 4-oxalocrotonate tautomerase: UNDKW_0600, UNDKW_5368, UNDKW_5494.
- trans-3-Hydroxycinnamate => trans-2,3-Dihydroxycinnamate. trans-3-Hydroxycinnamate + Oxygen + NADH + H+ <=> trans-2,3-Dihydroxycinnamate + H2O + NAD+ (R06787, EC 1.14.13.127). Catalysed by 3-(3-hydroxy-phenyl)propionate hydroxylase: UNDKW_5040.
- Naphthalene => cis-1,2-Dihydronaphthalene-1,2-diol. Naphthalene + Oxygen + NADH + H+ <=> cis-1,2-Dihydronaphthalene-1,2-diol + NAD+ (R02968, EC 1.14.12.12). Catalysed by naphthalene 1,2-dioxygenase ferredoxin component: ndoA (UNDKW_4639); naphthalene 1,2-dioxygenase ferredoxin reductase component: UNDKW_4644.
- 5-Carboxymethyl-2-hydroxymuconate <=> 5-Carboxy-2-oxohept-3-enedioate (R04379, EC 5.3.3.10). Catalysed by 5-carboxymethyl-2-hydroxymuconate isomerase: hpcD (UNDKW_1160).
- 2-Carboxy-2,5-dihydro-5-oxofuran-2-acetate => 2-Oxo-2,3-dihydrofuran-5-acetate. 2-Carboxy-2,5-dihydro-5-oxofuran-2-acetate <=> 2-Oxo-2,3-dihydrofuran-5-acetate + CO2 (R03470, EC 4.1.1.44). Catalysed by 4-carboxymuconolactone decarboxylase: UNDKW_0283, UNDKW_0410, UNDKW_3891, UNDKW_5576.
- Phenol => 4-Hydroxybenzoate. 4-Hydroxybenzoate <=> Phenol + CO2 (R01238, EC 4.1.1.61). Catalysed by flavin prenyltransferase: ubiX (UNDKW_4926).
- 3-(3-Hydroxyphenyl)propanoic acid => 3-(2,3-Dihydroxyphenyl)propanoate. 3-(3-Hydroxyphenyl)propanoic acid + Oxygen + NADH + H+ <=> 3-(2,3-Dihydroxyphenyl)propanoate + H2O + NAD+ (R06786, EC 1.14.13.127). Catalysed by 3-(3-hydroxy-phenyl)propionate hydroxylase: UNDKW_5040.
- 1-Methylnaphthalene => cis-1,2-Dihydroxy-1,2-dihydro-8-methylnaphthalene. 1-Methylnaphthalene + Oxygen + NADH + H+ <=> cis-1,2-Dihydroxy-1,2-dihydro-8-methylnaphthalene + NAD+ (R06909, EC 1.14.12.12). Catalysed by naphthalene 1,2-dioxygenase ferredoxin component: ndoA; naphthalene 1,2-dioxygenase ferredoxin reductase component: UNDKW_4644.
- 1-Hydroxymethylnaphthalene => 1-Naphthaldehyde. 1-Hydroxymethylnaphthalene + NAD+ <=> 1-Naphthaldehyde + NADH + H+ (R06917, EC 1.1.1.1). Catalysed by S-(hydroxymethyl)glutathione dehydrogenase / alcohol dehydrogenase: adhI (UNDKW_0380).
- (2-Naphthyl)methanol => 2-Naphthaldehyde. (2-Naphthyl)methanol + NAD+ <=> 2-Naphthaldehyde + NADH + H+ (R06927, EC 1.1.1.1). Catalysed by S-(hydroxymethyl)glutathione dehydrogenase / alcohol dehydrogenase: adhI.
- Nitrobenzene => Catechol. Nitrobenzene + Oxygen + NADH + H+ <=> Catechol + Nitrite + NAD+ (R07706, EC 1.14.12.23). Catalysed by naphthalene 1,2-dioxygenase ferredoxin component: ndoA; naphthalene 1,2-dioxygenase ferredoxin reductase component: UNDKW_4644.
- 2,4-Dinitrotoluene => 4-Methyl-5-nitrocatechol. 2,4-Dinitrotoluene + NADH + Oxygen + H+ <=> 4-Methyl-5-nitrocatechol + NAD+ + Nitrite (R09233, EC 1.14.12.24). Catalysed by naphthalene 1,2-dioxygenase ferredoxin component: ndoA; naphthalene 1,2-dioxygenase ferredoxin reductase component: UNDKW_4644.
